Male whole body metabolic reconstruction, Harvetta. (Digital-Metabolic-Twin-Centre/gpuGEM): Transport, lysosomal (part 6 of 28)
Organism: Homo sapiens
864 reactions and 25 genes.

204. "V-Type ATPase, H+ Transporting, Lysosomal" (Spleen_ATPasel), EC 3.6.3.14
   H2O [cytosol] + ATP [cytosol] → ADP [cytosol] + Phosphate [cytosol] + Hydrogen Ion [compartment l]
   Genes: ((ATP6V0A4 and ATP6V0B and ATP6V0C and ATP6V0E1 and ATP6V0D2) or (ATP6V0A4 and ATP6V0B and ATP6V0C and ATP6V0E1 and ATP6V0D1) or (ATP6V0B and ATP6V0C and ATP6V0E1 and ATP6V0A1 and ATP6V0D2) or (ATP6V0B and ATP6V0C and ATP6V0E1 and ATP6V0A1 and ATP6V0D1) or (ATP6V0B and ATP6V0C and ATP6V0E1 and ATP6V0A4 and ATP6V0D2) or (ATP6V0B and ATP6V0C and ATP6V0E1 and TCIRG1 and ATP6V0D1) or (ATP6V0B and ATP6V0C and ATP6V0E1 and ATP6V0D2 and ATP6V0A4) or (ATP6V0B and ATP6V0C and ATP6V0E1 and ATP6V0D1 and ATP6V0A2) or (ATP6V0B and ATP6V0C and ATP6V0E1 and TCIRG1 and ATP6V0D2) or (ATP6V0B and ATP6V0C and ATP6V0E1 and ATP6V0A4 and ATP6V0D1) or (ATP6V0B and ATP6V0C and ATP6V0E1 and ATP6V0D2 and ATP6V0A2) or (ATP6V0B and ATP6V0C and ATP6V0E1 and ATP6V0D1 and ATP6V0A4) or (ATP6V0B and ATP6V0C and ATP6V0E1 and TCIRG1 and ATP6V0D2) or (ATP6V0B and ATP6V0C and ATP6V0E1 and TCIRG1 and ATP6V0D1)) and ((ATP6V1D and ATP6V1F and ATP6V1E1 and ATP6V1C2 and ATP6V1A and ATP6V1H and ATP6V1G1 and ATP6V1B2) or (ATP6V1D and ATP6V1F and ATP6V1G3 and ATP6V1C2 and ATP6V1B1 and ATP6V1E2 and ATP6V1H and ATP6V1A) or (ATP6V1D and ATP6V1H and ATP6V1F and ATP6V1G2 and ATP6V1E2 and ATP6V1A and ATP6V1B2 and ATP6V1C1) or (ATP6V1D and ATP6V1F and ATP6V1C2 and ATP6V1G2 and ATP6V1A and ATP6V1E2 and ATP6V1H and ATP6V1B2) or (ATP6V1D and ATP6V1F and ATP6V1G2 and ATP6V1H and ATP6V1E1 and ATP6V1C1 and ATP6V1A and ATP6V1B2) or (ATP6V1D and ATP6V1H and ATP6V1F and ATP6V1G2 and ATP6V1E1 and ATP6V1A and ATP6V1C1 and ATP6V1B2) or (ATP6V1D and ATP6V1H and ATP6V1F and ATP6V1G3 and ATP6V1E1 and ATP6V1B1 and ATP6V1A and ATP6V1C1) or (ATP6V1D and ATP6V1F and ATP6V1C2 and ATP6V1E2 and ATP6V1G3 and ATP6V1H and ATP6V1A and ATP6V1B2) or (ATP6V1D and ATP6V1F and ATP6V1G3 and ATP6V1E1 and ATP6V1B1 and ATP6V1A and ATP6V1H and ATP6V1C1) or (ATP6V1D and ATP6V1F and ATP6V1H and ATP6V1E1 and ATP6V1C2 and ATP6V1G2 and ATP6V1B1 and ATP6V1A) or (ATP6V1D and ATP6V1F and ATP6V1G2 and ATP6V1C1 and ATP6V1A and ATP6V1E2 and ATP6V1H and ATP6V1B2) or (ATP6V1D and ATP6V1H and ATP6V1F and ATP6V1A and ATP6V1E2 and ATP6V1G1 and ATP6V1C1 and ATP6V1B2) or (ATP6V1D and ATP6V1H and ATP6V1F and ATP6V1G2 and ATP6V1C2 and ATP6V1B1 and ATP6V1E2 and ATP6V1A) or (ATP6V1D and ATP6V1F and ATP6V1G2 and ATP6V1B1 and ATP6V1E1 and ATP6V1C1 and ATP6V1A and ATP6V1H) or (ATP6V1D and ATP6V1F and ATP6V1E2 and ATP6V1G3 and ATP6V1H and ATP6V1A and ATP6V1B2 and ATP6V1C1) or (ATP6V1D and ATP6V1H and ATP6V1F and ATP6V1G2 and ATP6V1E2 and ATP6V1C1 and ATP6V1A and ATP6V1B2) or (ATP6V1D and ATP6V1F and ATP6V1H and ATP6V1E1 and ATP6V1B1 and ATP6V1A and ATP6V1G3 and ATP6V1C1) or (ATP6V1D and ATP6V1H and ATP6V1F and ATP6V1G2 and ATP6V1E1 and ATP6V1C1 and ATP6V1B1 and ATP6V1A) or (ATP6V1D and ATP6V1F and ATP6V1E1 and ATP6V1A and ATP6V1H and ATP6V1G3 and ATP6V1C1 and ATP6V1B2) or (ATP6V1D and ATP6V1H and ATP6V1F and ATP6V1G2 and ATP6V1B1 and ATP6V1E2 and ATP6V1C1 and ATP6V1A) or (ATP6V1D and ATP6V1F and ATP6V1G2 and ATP6V1E2 and ATP6V1H and ATP6V1A and ATP6V1B2 and ATP6V1C1) or (ATP6V1D and ATP6V1H and ATP6V1F and ATP6V1B1 and ATP6V1A and ATP6V1E2 and ATP6V1G1 and ATP6V1C1) or (ATP6V1D and ATP6V1H and ATP6V1F and ATP6V1G2 and ATP6V1B1 and ATP6V1E2 and ATP6V1C1 and ATP6V1A) or (ATP6V1D and ATP6V1F and ATP6V1G3 and ATP6V1C2 and ATP6V1B1 and ATP6V1A and ATP6V1E2 and ATP6V1H) or (ATP6V1D and ATP6V1F and ATP6V1C2 and ATP6V1B1 and ATP6V1E2 and ATP6V1G3 and ATP6V1H and ATP6V1A) or (ATP6V1D and ATP6V1F and ATP6V1G2 and ATP6V1B1 and ATP6V1H and ATP6V1E1 and ATP6V1A and ATP6V1C1) or (ATP6V1D and ATP6V1H and ATP6V1F and ATP6V1G3 and ATP6V1E1 and ATP6V1C1 and ATP6V1A and ATP6V1B2) or (ATP6V1D and ATP6V1H and ATP6V1F and ATP6V1G3 and ATP6V1E2 and ATP6V1A and ATP6V1B2 and ATP6V1C1) or (ATP6V1D and ATP6V1F and ATP6V1G3 and ATP6V1E1 and ATP6V1A and ATP6V1H and ATP6V1C1 and ATP6V1B2) or (ATP6V1D and ATP6V1H and ATP6V1F and ATP6V1B1 and ATP6V1E2 and ATP6V1G3 and ATP6V1C1 and ATP6V1A) or (ATP6V1D and ATP6V1F and ATP6V1E2 and ATP6V1G3 and ATP6V1H and ATP6V1C1 and ATP6V1A and ATP6V1B2) or (ATP6V1D and ATP6V1F and ATP6V1C2 and ATP6V1G2 and ATP6V1B1 and ATP6V1E2 and ATP6V1H and ATP6V1A) or (ATP6V1D and ATP6V1H and ATP6V1F and ATP6V1G3 and ATP6V1E1 and ATP6V1C2 and ATP6V1A and ATP6V1B2) or (ATP6V1D and ATP6V1H and ATP6V1F and ATP6V1C2 and ATP6V1A and ATP6V1E2 and ATP6V1G1 and ATP6V1B2) or (ATP6V1D and ATP6V1F and ATP6V1C1 and ATP6V1G2 and ATP6V1A and ATP6V1E2 and ATP6V1H and ATP6V1B2) or (ATP6V1D and ATP6V1F and ATP6V1G3 and ATP6V1B1 and ATP6V1E2 and ATP6V1H and ATP6V1C1 and ATP6V1A) or (ATP6V1D and ATP6V1H and ATP6V1F and ATP6V1E1 and ATP6V1G2 and ATP6V1B1 and ATP6V1A and ATP6V1C1) or (ATP6V1D and ATP6V1F and ATP6V1H and ATP6V1G3 and ATP6V1E1 and ATP6V1C2 and ATP6V1A and ATP6V1B2) or (ATP6V1D and ATP6V1H and ATP6V1F and ATP6V1E1 and ATP6V1C1 and ATP6V1A and ATP6V1G3 and ATP6V1B2) or (ATP6V1D and ATP6V1H and ATP6V1F and ATP6V1G2 and ATP6V1E2 and ATP6V1C1 and ATP6V1A and ATP6V1B2) or (ATP6V1D and ATP6V1F and ATP6V1G2 and ATP6V1H and ATP6V1E1 and ATP6V1A and ATP6V1B2 and ATP6V1C1) or (ATP6V1D and ATP6V1F and ATP6V1G2 and ATP6V1E1 and ATP6V1C1 and ATP6V1A and ATP6V1H and ATP6V1B2) or (ATP6V1D and ATP6V1F and ATP6V1G2 and ATP6V1E2 and ATP6V1H and ATP6V1A and ATP6V1B2 and ATP6V1C1) or (ATP6V1D and ATP6V1F and ATP6V1G3 and ATP6V1E1 and ATP6V1C1 and ATP6V1A and ATP6V1H and ATP6V1B2) or (ATP6V1D and ATP6V1F and ATP6V1G3 and ATP6V1E2 and ATP6V1H and ATP6V1C1 and ATP6V1A and ATP6V1B2) or (ATP6V1D and ATP6V1F and ATP6V1E1 and ATP6V1C1 and ATP6V1A and ATP6V1H and ATP6V1G1 and ATP6V1B2) or (ATP6V1D and ATP6V1F and ATP6V1G2 and ATP6V1B1 and ATP6V1H and ATP6V1E1 and ATP6V1C1 and ATP6V1A) or (ATP6V1D and ATP6V1F and ATP6V1E1 and ATP6V1C2 and ATP6V1A and ATP6V1H and ATP6V1G3 and ATP6V1B2) or (ATP6V1D and ATP6V1H and ATP6V1F and ATP6V1E1 and ATP6V1C2 and ATP6V1A and ATP6V1G1 and ATP6V1B2) or (ATP6V1D and ATP6V1F and ATP6V1G3 and ATP6V1B1 and ATP6V1E2 and ATP6V1H and ATP6V1A and ATP6V1C1) or (ATP6V1D and ATP6V1F and ATP6V1H and ATP6V1G3 and ATP6V1E1 and ATP6V1B1 and ATP6V1A and ATP6V1C1) or (ATP6V1D and ATP6V1F and ATP6V1H and ATP6V1E1 and ATP6V1A and ATP6V1G3 and ATP6V1C1 and ATP6V1B2) or (ATP6V1D and ATP6V1F and ATP6V1A and ATP6V1E2 and ATP6V1H and ATP6V1G1 and ATP6V1C1 and ATP6V1B2) or (ATP6V1D and ATP6V1F and ATP6V1G2 and ATP6V1B1 and ATP6V1E2 and ATP6V1H and ATP6V1C1 and ATP6V1A) or (ATP6V1D and ATP6V1F and ATP6V1H and ATP6V1G3 and ATP6V1E1 and ATP6V1C1 and ATP6V1B1 and ATP6V1A) or (ATP6V1D and ATP6V1H and ATP6V1F and ATP6V1E1 and ATP6V1C2 and ATP6V1G2 and ATP6V1A and ATP6V1B2) or (ATP6V1D and ATP6V1F and ATP6V1G2 and ATP6V1B1 and ATP6V1H and ATP6V1E1 and ATP6V1A and ATP6V1C1) or (ATP6V1D and ATP6V1F and ATP6V1C2 and ATP6V1A and ATP6V1E2 and ATP6V1H and ATP6V1G1 and ATP6V1B2) or (ATP6V1D and ATP6V1H and ATP6V1F and ATP6V1E1 and ATP6V1C1 and ATP6V1A and ATP6V1G1 and ATP6V1B2) or (ATP6V1D and ATP6V1H and ATP6V1F and ATP6V1B1 and ATP6V1G3 and ATP6V1E1 and ATP6V1C1 and ATP6V1A) or (ATP6V1D and ATP6V1H and ATP6V1F and ATP6V1C1 and ATP6V1B1 and ATP6V1A and ATP6V1E2 and ATP6V1G1) or (ATP6V1D and ATP6V1F and ATP6V1E1 and ATP6V1C2 and ATP6V1B1 and ATP6V1A and ATP6V1H and ATP6V1G3) or (ATP6V1D and ATP6V1H and ATP6V1F and ATP6V1G2 and ATP6V1B1 and ATP6V1E2 and ATP6V1A and ATP6V1C1) or (ATP6V1D and ATP6V1H and ATP6V1F and ATP6V1C2 and ATP6V1B1 and ATP6V1A and ATP6V1E2 and ATP6V1G1) or (ATP6V1D and ATP6V1F and ATP6V1H and ATP6V1E1 and ATP6V1C2 and ATP6V1A and ATP6V1G3 and ATP6V1B2) or (ATP6V1D and ATP6V1F and ATP6V1C2 and ATP6V1A and ATP6V1E2 and ATP6V1H and ATP6V1G3 and ATP6V1B2) or (ATP6V1D and ATP6V1F and ATP6V1G2 and ATP6V1H and ATP6V1E1 and ATP6V1A and ATP6V1B2 and ATP6V1C1) or (ATP6V1D and ATP6V1F and ATP6V1G2 and ATP6V1H and ATP6V1E1 and ATP6V1C2 and ATP6V1A and ATP6V1B2) or (ATP6V1D and ATP6V1F and ATP6V1G3 and ATP6V1C2 and ATP6V1A and ATP6V1E2 and ATP6V1H and ATP6V1B2) or (ATP6V1D and ATP6V1F and ATP6V1E1 and ATP6V1C1 and ATP6V1A and ATP6V1H and ATP6V1G3 and ATP6V1B2) or (ATP6V1D and ATP6V1H and ATP6V1F and ATP6V1G3 and ATP6V1B1 and ATP6V1E2 and ATP6V1C1 and ATP6V1A) or (ATP6V1D and ATP6V1F and ATP6V1H and ATP6V1C2 and ATP6V1B1 and ATP6V1A and ATP6V1E2 and ATP6V1G1) or (ATP6V1D and ATP6V1H and ATP6V1F and ATP6V1E2 and ATP6V1G3 and ATP6V1A and ATP6V1B2 and ATP6V1C1) or (ATP6V1D and ATP6V1H and ATP6V1F and ATP6V1C2 and ATP6V1E2 and ATP6V1G3 and ATP6V1A and ATP6V1B2) or (ATP6V1D and ATP6V1F and ATP6V1B1 and ATP6V1G1 and ATP6V1H and ATP6V1E1 and ATP6V1C1 and ATP6V1A) or (ATP6V1D and ATP6V1H and ATP6V1F and ATP6V1E1 and ATP6V1C1 and ATP6V1B1 and ATP6V1A and ATP6V1G1) or (ATP6V1D and ATP6V1F and ATP6V1G2 and ATP6V1B1 and ATP6V1A and ATP6V1E2 and ATP6V1H and ATP6V1C1) or (ATP6V1D and ATP6V1F and ATP6V1H and ATP6V1G3 and ATP6V1E1 and ATP6V1C2 and ATP6V1B1 and ATP6V1A) or (ATP6V1D and ATP6V1F and ATP6V1B1 and ATP6V1G1 and ATP6V1H and ATP6V1E1 and ATP6V1A and ATP6V1C1) or (ATP6V1D and ATP6V1F and ATP6V1G1 and ATP6V1H and ATP6V1E1 and ATP6V1A and ATP6V1B2 and ATP6V1C1) or (ATP6V1D and ATP6V1F and ATP6V1E1 and ATP6V1C2 and ATP6V1B1 and ATP6V1A and ATP6V1H and ATP6V1G1) or (ATP6V1D and ATP6V1H and ATP6V1F and ATP6V1G2 and ATP6V1C2 and ATP6V1E2 and ATP6V1A and ATP6V1B2) or (ATP6V1D and ATP6V1F and ATP6V1E1 and ATP6V1C2 and ATP6V1G2 and ATP6V1B1 and ATP6V1A and ATP6V1H) or (ATP6V1D and ATP6V1F and ATP6V1B1 and ATP6V1E2 and ATP6V1G3 and ATP6V1H and ATP6V1A and ATP6V1C1) or (ATP6V1D and ATP6V1F and ATP6V1B1 and ATP6V1G3 and ATP6V1E1 and ATP6V1C1 and ATP6V1A and ATP6V1H) or (ATP6V1D and ATP6V1H and ATP6V1F and ATP6V1G3 and ATP6V1C2 and ATP6V1B1 and ATP6V1E2 and ATP6V1A) or (ATP6V1D and ATP6V1H and ATP6V1F and ATP6V1E1 and ATP6V1B1 and ATP6V1A and ATP6V1G3 and ATP6V1C1) or (ATP6V1D and ATP6V1H and ATP6V1F and ATP6V1G3 and ATP6V1E2 and ATP6V1C1 and ATP6V1A and ATP6V1B2) or (ATP6V1D and ATP6V1F and ATP6V1E1 and ATP6V1B1 and ATP6V1A and ATP6V1H and ATP6V1G1 and ATP6V1C1) or (ATP6V1D and ATP6V1F and ATP6V1G2 and ATP6V1C2 and ATP6V1B1 and ATP6V1E2 and ATP6V1H and ATP6V1A) or (ATP6V1D and ATP6V1F and ATP6V1H and ATP6V1E1 and ATP6V1C1 and ATP6V1A and ATP6V1G3 and ATP6V1B2) or (ATP6V1D and ATP6V1F and ATP6V1C2 and ATP6V1G2 and ATP6V1E2 and ATP6V1H and ATP6V1A and ATP6V1B2) or (ATP6V1D and ATP6V1F and ATP6V1G2 and ATP6V1B1 and ATP6V1E2 and ATP6V1H and ATP6V1A and ATP6V1C1) or (ATP6V1D and ATP6V1H and ATP6V1F and ATP6V1E1 and ATP6V1A and ATP6V1G1 and ATP6V1C1 and ATP6V1B2) or (ATP6V1D and ATP6V1F and ATP6V1G2 and ATP6V1B1 and ATP6V1A and ATP6V1E2 and ATP6V1H and ATP6V1C1) or (ATP6V1D and ATP6V1F and ATP6V1G2 and ATP6V1B1 and ATP6V1H and ATP6V1E1 and ATP6V1C1 and ATP6V1A) or (ATP6V1D and ATP6V1H and ATP6V1F and ATP6V1G2 and ATP6V1E1 and ATP6V1C1 and ATP6V1A and ATP6V1B2) or (ATP6V1D and ATP6V1F and ATP6V1G2 and ATP6V1H and ATP6V1E1 and ATP6V1C1 and ATP6V1A and ATP6V1B2) or (ATP6V1D and ATP6V1F and ATP6V1G3 and ATP6V1C1 and ATP6V1A and ATP6V1E2 and ATP6V1H and ATP6V1B2) or (ATP6V1D and ATP6V1H and ATP6V1F and ATP6V1G3 and ATP6V1E1 and ATP6V1A and ATP6V1C1 and ATP6V1B2) or (ATP6V1D and ATP6V1F and ATP6V1G2 and ATP6V1C2 and ATP6V1A and ATP6V1E2 and ATP6V1H and ATP6V1B2) or (ATP6V1D and ATP6V1F and ATP6V1G3 and ATP6V1E2 and ATP6V1H and ATP6V1A and ATP6V1B2 and ATP6V1C1) or (ATP6V1D and ATP6V1F and ATP6V1G2 and ATP6V1E1 and ATP6V1A and ATP6V1H and ATP6V1B2 and ATP6V1C1) or (ATP6V1D and ATP6V1F and ATP6V1G2 and ATP6V1B1 and ATP6V1E1 and ATP6V1A and ATP6V1H and ATP6V1C1) or (ATP6V1D and ATP6V1F and ATP6V1H and ATP6V1C2 and ATP6V1A and ATP6V1E2 and ATP6V1G1 and ATP6V1B2) or (ATP6V1D and ATP6V1F and ATP6V1G3 and ATP6V1C1 and ATP6V1B1 and ATP6V1A and ATP6V1E2 and ATP6V1H) or (ATP6V1D and ATP6V1H and ATP6V1F and ATP6V1G2 and ATP6V1B1 and ATP6V1E2 and ATP6V1A and ATP6V1C1) or (ATP6V1D and ATP6V1F and ATP6V1G3 and ATP6V1A and ATP6V1E2 and ATP6V1H and ATP6V1C1 and ATP6V1B2) or (ATP6V1D and ATP6V1F and ATP6V1G3 and ATP6V1E1 and ATP6V1C1 and ATP6V1B1 and ATP6V1A and ATP6V1H) or (ATP6V1D and ATP6V1H and ATP6V1F and ATP6V1G3 and ATP6V1E1 and ATP6V1C2 and ATP6V1B1 and ATP6V1A) or (ATP6V1D and ATP6V1F and ATP6V1H and ATP6V1G3 and ATP6V1E1 and ATP6V1A and ATP6V1C1 and ATP6V1B2) or (ATP6V1D and ATP6V1H and ATP6V1F and ATP6V1G2 and ATP6V1E2 and ATP6V1A and ATP6V1B2 and ATP6V1C1) or (ATP6V1D and ATP6V1F and ATP6V1H and ATP6V1B1 and ATP6V1A and ATP6V1E2 and ATP6V1G1 and ATP6V1C1) or (ATP6V1D and ATP6V1F and ATP6V1H and ATP6V1G3 and ATP6V1E1 and ATP6V1C1 and ATP6V1A and ATP6V1B2) or (ATP6V1D and ATP6V1F and ATP6V1E1 and ATP6V1C2 and ATP6V1G2 and ATP6V1A and ATP6V1H and ATP6V1B2) or (ATP6V1D and ATP6V1F and ATP6V1C1 and ATP6V1G2 and ATP6V1B1 and ATP6V1A and ATP6V1E2 and ATP6V1H) or (ATP6V1D and ATP6V1H and ATP6V1F and ATP6V1G3 and ATP6V1C2 and ATP6V1E2 and ATP6V1A and ATP6V1B2) or (ATP6V1D and ATP6V1F and ATP6V1H and ATP6V1E1 and ATP6V1C2 and ATP6V1B1 and ATP6V1A and ATP6V1G3) or (ATP6V1D and ATP6V1H and ATP6V1F and ATP6V1E1 and ATP6V1C2 and ATP6V1B1 and ATP6V1A and ATP6V1G1) or (ATP6V1D and ATP6V1F and ATP6V1C1 and ATP6V1A and ATP6V1E2 and ATP6V1H and ATP6V1G3 and ATP6V1B2) or (ATP6V1D and ATP6V1F and ATP6V1E1 and ATP6V1A and ATP6V1H and ATP6V1G1 and ATP6V1C1 and ATP6V1B2) or (ATP6V1D and ATP6V1H and ATP6V1F and ATP6V1G2 and ATP6V1E1 and ATP6V1B1 and ATP6V1A and ATP6V1C1) or (ATP6V1D and ATP6V1F and ATP6V1G2 and ATP6V1H and ATP6V1E1 and ATP6V1C2 and ATP6V1B1 and ATP6V1A) or (ATP6V1D and ATP6V1F and ATP6V1C1 and ATP6V1A and ATP6V1E2 and ATP6V1H and ATP6V1G1 and ATP6V1B2) or (ATP6V1D and ATP6V1F and ATP6V1B1 and ATP6V1A and ATP6V1E2 and ATP6V1H and ATP6V1G1 and ATP6V1C1) or (ATP6V1D and ATP6V1F and ATP6V1G2 and ATP6V1E2 and ATP6V1H and ATP6V1C1 and ATP6V1A and ATP6V1B2) or (ATP6V1D and ATP6V1H and ATP6V1F and ATP6V1E1 and ATP6V1C2 and ATP6V1G2 and ATP6V1B1 and ATP6V1A) or (ATP6V1D and ATP6V1H and ATP6V1F and ATP6V1E2 and ATP6V1G3 and ATP6V1C1 and ATP6V1A and ATP6V1B2) or (ATP6V1D and ATP6V1F and ATP6V1E1 and ATP6V1B1 and ATP6V1A and ATP6V1H and ATP6V1G3 and ATP6V1C1) or (ATP6V1D and ATP6V1H and ATP6V1F and ATP6V1C1 and ATP6V1A and ATP6V1E2 and ATP6V1G1 and ATP6V1B2) or (ATP6V1D and ATP6V1F and ATP6V1G2 and ATP6V1E1 and ATP6V1C1 and ATP6V1A and ATP6V1H and ATP6V1B2) or (ATP6V1D and ATP6V1F and ATP6V1G1 and ATP6V1H and ATP6V1E1 and ATP6V1C1 and ATP6V1A and ATP6V1B2) or (ATP6V1D and ATP6V1H and ATP6V1F and ATP6V1E1 and ATP6V1C1 and ATP6V1G2 and ATP6V1B1 and ATP6V1A) or (ATP6V1D and ATP6V1F and ATP6V1G3 and ATP6V1B1 and ATP6V1A and ATP6V1E2 and ATP6V1H and ATP6V1C1) or (ATP6V1D and ATP6V1F and ATP6V1G3 and ATP6V1E1 and ATP6V1C2 and ATP6V1A and ATP6V1H and ATP6V1B2) or (ATP6V1D and ATP6V1F and ATP6V1G2 and ATP6V1A and ATP6V1E2 and ATP6V1H and ATP6V1C1 and ATP6V1B2) or (ATP6V1D and ATP6V1F and ATP6V1G2 and ATP6V1C2 and ATP6V1E2 and ATP6V1H and ATP6V1A and ATP6V1B2) or (ATP6V1D and ATP6V1F and ATP6V1H and ATP6V1C1 and ATP6V1B1 and ATP6V1A and ATP6V1E2 and ATP6V1G1) or (ATP6V1D and ATP6V1H and ATP6V1F and ATP6V1E1 and ATP6V1C2 and ATP6V1A and ATP6V1G3 and ATP6V1B2) or (ATP6V1D and ATP6V1H and ATP6V1F and ATP6V1C2 and ATP6V1G2 and ATP6V1B1 and ATP6V1E2 and ATP6V1A) or (ATP6V1D and ATP6V1F and ATP6V1G2 and ATP6V1E1 and ATP6V1A and ATP6V1H and ATP6V1B2 and ATP6V1C1) or (ATP6V1D and ATP6V1F and ATP6V1G2 and ATP6V1C2 and ATP6V1B1 and ATP6V1A and ATP6V1E2 and ATP6V1H) or (ATP6V1D and ATP6V1F and ATP6V1H and ATP6V1E1 and ATP6V1C2 and ATP6V1A and ATP6V1G1 and ATP6V1B2) or (ATP6V1D and ATP6V1F and ATP6V1C2 and ATP6V1G2 and ATP6V1B1 and ATP6V1A and ATP6V1E2 and ATP6V1H) or (ATP6V1D and ATP6V1H and ATP6V1F and ATP6V1C2 and ATP6V1G2 and ATP6V1E2 and ATP6V1A and ATP6V1B2) or (ATP6V1D and ATP6V1F and ATP6V1B1 and ATP6V1E2 and ATP6V1G3 and ATP6V1H and ATP6V1C1 and ATP6V1A) or (ATP6V1D and ATP6V1F and ATP6V1H and ATP6V1E1 and ATP6V1C2 and ATP6V1G2 and ATP6V1A and ATP6V1B2) or (ATP6V1D and ATP6V1F and ATP6V1G2 and ATP6V1E1 and ATP6V1C2 and ATP6V1B1 and ATP6V1A and ATP6V1H) or (ATP6V1D and ATP6V1H and ATP6V1F and ATP6V1E1 and ATP6V1C1 and ATP6V1G2 and ATP6V1A and ATP6V1B2) or (ATP6V1D and ATP6V1F and ATP6V1H and ATP6V1A and ATP6V1E2 and ATP6V1G1 and ATP6V1C1 and ATP6V1B2) or (ATP6V1D and ATP6V1F and ATP6V1G2 and ATP6V1E2 and ATP6V1H and ATP6V1C1 and ATP6V1A and ATP6V1B2) or (ATP6V1D and ATP6V1F and ATP6V1G2 and ATP6V1B1 and ATP6V1E2 and ATP6V1H and ATP6V1A and ATP6V1C1) or (ATP6V1D and ATP6V1F and ATP6V1G2 and ATP6V1B1 and ATP6V1E2 and ATP6V1H and ATP6V1C1 and ATP6V1A) or (ATP6V1D and ATP6V1F and ATP6V1C1 and ATP6V1B1 and ATP6V1A and ATP6V1E2 and ATP6V1H and ATP6V1G3) or (ATP6V1D and ATP6V1F and ATP6V1G2 and ATP6V1E1 and ATP6V1C2 and ATP6V1A and ATP6V1H and ATP6V1B2) or (ATP6V1D and ATP6V1F and ATP6V1H and ATP6V1C1 and ATP6V1A and ATP6V1E2 and ATP6V1G1 and ATP6V1B2) or (ATP6V1D and ATP6V1F and ATP6V1G3 and ATP6V1C2 and ATP6V1E2 and ATP6V1H and ATP6V1A and ATP6V1B2) or (ATP6V1D and ATP6V1F and ATP6V1C1 and ATP6V1B1 and ATP6V1A and ATP6V1E2 and ATP6V1H and ATP6V1G1) or (ATP6V1D and ATP6V1F and ATP6V1E1 and ATP6V1C1 and ATP6V1B1 and ATP6V1A and ATP6V1H and ATP6V1G1) or (ATP6V1D and ATP6V1H and ATP6V1F and ATP6V1G2 and ATP6V1E1 and ATP6V1C2 and ATP6V1B1 and ATP6V1A) or (ATP6V1D and ATP6V1F and ATP6V1C2 and ATP6V1B1 and ATP6V1A and ATP6V1E2 and ATP6V1H and ATP6V1G1) or (ATP6V1D and ATP6V1F and ATP6V1G3 and ATP6V1E1 and ATP6V1C2 and ATP6V1B1 and ATP6V1A and ATP6V1H) or (ATP6V1D and ATP6V1F and ATP6V1G2 and ATP6V1B1 and ATP6V1E1 and ATP6V1A and ATP6V1H and ATP6V1C1) or (ATP6V1D and ATP6V1H and ATP6V1F and ATP6V1E1 and ATP6V1G2 and ATP6V1A and ATP6V1C1 and ATP6V1B2) or (ATP6V1D and ATP6V1H and ATP6V1F and ATP6V1B1 and ATP6V1E2 and ATP6V1G3 and ATP6V1A and ATP6V1C1) or (ATP6V1D and ATP6V1F and ATP6V1G2 and ATP6V1A and ATP6V1E2 and ATP6V1H and ATP6V1C1 and ATP6V1B2) or (ATP6V1D and ATP6V1H and ATP6V1F and ATP6V1C2 and ATP6V1B1 and ATP6V1E2 and ATP6V1G3 and ATP6V1A) or (ATP6V1D and ATP6V1H and ATP6V1F and ATP6V1G3 and ATP6V1B1 and ATP6V1E2 and ATP6V1A and ATP6V1C1) or (ATP6V1D and ATP6V1F and ATP6V1A and ATP6V1E2 and ATP6V1H and ATP6V1G3 and ATP6V1C1 and ATP6V1B2) or (ATP6V1D and ATP6V1F and ATP6V1G2 and ATP6V1C1 and ATP6V1B1 and ATP6V1A and ATP6V1E2 and ATP6V1H) or (ATP6V1D and ATP6V1H and ATP6V1F and ATP6V1E1 and ATP6V1C2 and ATP6V1B1 and ATP6V1A and ATP6V1G3) or (ATP6V1D and ATP6V1H and ATP6V1F and ATP6V1E1 and ATP6V1B1 and ATP6V1A and ATP6V1G1 and ATP6V1C1) or (ATP6V1D and ATP6V1H and ATP6V1F and ATP6V1E1 and ATP6V1A and ATP6V1G3 and ATP6V1C1 and ATP6V1B2) or (ATP6V1D and ATP6V1F and ATP6V1H and ATP6V1E1 and ATP6V1C2 and ATP6V1B1 and ATP6V1A and ATP6V1G1) or (ATP6V1D and ATP6V1F and ATP6V1B1 and ATP6V1A and ATP6V1E2 and ATP6V1H and ATP6V1G3 and ATP6V1C1) or (ATP6V1D and ATP6V1F and ATP6V1C2 and ATP6V1B1 and ATP6V1A and ATP6V1E2 and ATP6V1H and ATP6V1G3) or (ATP6V1D and ATP6V1H and ATP6V1F and ATP6V1G3 and ATP6V1E1 and ATP6V1C1 and ATP6V1B1 and ATP6V1A) or (ATP6V1D and ATP6V1F and ATP6V1G2 and ATP6V1B1 and ATP6V1E1 and ATP6V1C1 and ATP6V1A and ATP6V1H) or (ATP6V1D and ATP6V1H and ATP6V1F and ATP6V1G2 and ATP6V1E1 and ATP6V1C2 and ATP6V1A and ATP6V1B2) or (ATP6V1D and ATP6V1F and ATP6V1B1 and ATP6V1G3 and ATP6V1H and ATP6V1E1 and ATP6V1C1 and ATP6V1A))

205. Transport of Glucuronate into Lysososme (Spleen_GLCURtly)
   Hydrogen Ion [cytosol] + D-Glucuronic acid [cytosol] ⇌ Hydrogen Ion [compartment l] + D-Glucuronic acid [compartment l]
   Genes: SLC17A5
   MetaNetX MNXR100234

206. "Transport of Iduronate, Lysososmal" (Spleen_IDOURtly)
   Hydrogen Ion [cytosol] + Iduronic acid [cytosol] ⇌ Hydrogen Ion [compartment l] + Iduronic acid [compartment l]
   Genes: SLC17A5
   MetaNetX MNXR100806

207. N-Acetylneuraminate Transport into Lysososme (Spleen_ACNAMlt)
   Hydrogen Ion [cytosol] + N-Acetylneuraminic acid [cytosol] ⇌ Hydrogen Ion [compartment l] + N-Acetylneuraminic acid [compartment l]
   Genes: SLC17A5
   MetaNetX MNXR95291

208. "Chondroitin Sulfate E Transport, Extracellular to Lysosome" (Spleen_CSPG_Etly)
   "Chondroitin Sulfate E (GalNac4,6Dis-Glca) Proteoglycan" [extracellular space] → "Chondroitin Sulfate E (GalNac4,6Dis-Glca) Proteoglycan" [compartment l]
   MetaNetX MNXR96934

209. "Formaldehyde Transport via Diffusion, Lysosomal" (Spleen_FALDtly)
   Formaldehyde [compartment l] ⇌ Formaldehyde [cytosol]
   MetaNetX MNXR99238

210. Transport of Galactosyl Glucosyl Ceramide (Spleen_GALGLUSIDEtl)
   Galactosyl Glucosyl Ceramide [cytosol] ⇌ Galactosyl Glucosyl Ceramide [compartment l]
   MetaNetX MNXR99974

211. Galactocerebroside Intracellular Transport (Spleen_GALSIDEtl)
   Galactosylceramide (d18:1/16:0) [cytosol] ⇌ Galactosylceramide (d18:1/16:0) [compartment l]
   MetaNetX MNXR100012

212. Galactose Efflux from Lysosome (Spleen_GALtly)
   D-Galactose [compartment l] → D-Galactose [cytosol]
   MetaNetX MNXR100025

213. Hydrogen Peroxide Lysosomal Transport via Diffusion (Spleen_H2O2tly)
   Hydrogen peroxide [cytosol] ⇌ Hydrogen peroxide [compartment l]
   MetaNetX MNXR98640

214. "H2O Transport, Lysosomal" (Spleen_H2Otly)
   H2O [cytosol] ⇌ H2O [compartment l]
   MetaNetX MNXR98641

215. "Heparan Sulfate Transport, Extracellular to Lysosome" (Spleen_HSPGtly)
   Heparan Sulfate Proteoglycan [extracellular space] → Heparan Sulfate Proteoglycan [compartment l]
   MetaNetX MNXR100739

216. "Methanol Transporter, Lysosomal" (Spleen_MEOHtly)
   Methanol [cytosol] ⇌ Methanol [compartment l]
   MetaNetX MNXR101464

217. Fatty Acid Intracellular Transport (Spleen_Rtotaltl)
   R Total [cytosol] ⇌ R Total [compartment l]
   MetaNetX MNXR104110

218. "Sulfate Transport, Lysosomal" (Spleen_SO4tl)
   Sulfate [compartment l] ⇌ Sulfate [cytosol]
   MetaNetX MNXR104469

219. Sphingosine Intracellular Transport (Spleen_SPHINGStl)
   Sphingosine [cytosol] ⇌ Sphingosine [compartment l]
   MetaNetX MNXR104484

220. UDPacgal Intracellular Transport (Spleen_UDPACGALtl)
   Uridine diphosphate-N-acetylgalactosamine [cytosol] ⇌ Uridine diphosphate-N-acetylgalactosamine [compartment l]
   MetaNetX MNXR105046

221. UDP Intracellular Transport (Spleen_UDPtl)
   Uridine 5'-diphosphate [cytosol] ⇌ Uridine 5'-diphosphate [compartment l]
   MetaNetX MNXR105076

222. Xylose Efflux from Lysosome (Spleen_XYLtly)
   D-Xylose [compartment l] → D-Xylose [cytosol]
   MetaNetX MNXR105270

223. "Trihexosyl Ceramide Transport, Lysosomal" (Spleen_THCRMtl)
   Trihexosylceramide (d18:1/12:0) [cytosol] → Trihexosylceramide (d18:1/12:0) [compartment l]

224. HMR_7198 (Spleen_HMR_7198), EC 2.4.1.186
   Protein-Linked Serine Residue (Glycosaminoglycan Attachment Site) [compartment l] ⇌ Protein-Linked Serine Residue (Glycosaminoglycan Attachment Site) [endoplasmic reticulum]

225. N-Acetyl-Galactosamine Lysosomal Efflux (Brain_ACGALtly)
   N-Acetylgalactosamine [compartment l] → N-Acetylgalactosamine [cytosol]
   MetaNetX MNXR95244

226. N-Acetyl-Glucosamine Lysosomal Efflux (Brain_ACGAMtly)
   N-Acetyl-D-glucosamine [compartment l] → N-Acetyl-D-glucosamine [cytosol]
   MetaNetX MNXR95252

227. Acgbgbside Hs Intracellular Transport (Brain_ACGBGBSIDEtl)
   Beta GalNAc globoside (homo sapiens) [cytosol] ⇌ Beta GalNAc globoside (homo sapiens) [compartment l]
   MetaNetX MNXR95254

228. N-Acetylneuraminate Transport into Lysososme (Brain_ACNAMlt)
   Hydrogen Ion [cytosol] + N-Acetylneuraminic acid [cytosol] ⇌ Hydrogen Ion [compartment l] + N-Acetylneuraminic acid [compartment l]
   Genes: SLC17A5
   MetaNetX MNXR95291

229. Transport of Glucuronate into Lysososme (Brain_GLCURtly)
   Hydrogen Ion [cytosol] + D-Glucuronic acid [cytosol] ⇌ Hydrogen Ion [compartment l] + D-Glucuronic acid [compartment l]
   Genes: SLC17A5
   MetaNetX MNXR100234

230. "Transport of Iduronate, Lysososmal" (Brain_IDOURtly)
   Hydrogen Ion [cytosol] + Iduronic acid [cytosol] ⇌ Hydrogen Ion [compartment l] + Iduronic acid [compartment l]
   Genes: SLC17A5
   MetaNetX MNXR100806

231. Adenosine Faciliated Transport from Lysosome (Brain_ADNtl)
   Adenosine [compartment l] ⇌ Adenosine [cytosol]
   Genes: SLC29A3
   MetaNetX MNXR95460